# Microbial metabolism in diverse environments - Legionella antarctica
KEGG pathway lant01120
Organism: Legionella antarctica (Prokaryotes > Bacteria > other Gammaproteobacteria > Legionella)
Projected from a reference pathway through KEGG orthologs, so not all of it need apply to this organism.
Only part of this genome's gene assignments is listed here.
Class: Pathway map

[Methylcitrate cycle (module M00982, complete in this genome)]
1) Oxaloacetate + Propanoyl-CoA <=> 2-Methylcitrate. 2-Methylcitrate + CoA <=> Propanoyl-CoA + Oxaloacetate + H2O (R00931, EC 2.3.3.5). Catalysed by 2-methylcitrate synthase: TUM19329_19020.
2) 2-Methylcitrate <=> 2-Methyl-trans-aconitate. Reaction R11263.
3) 2-Methyl-trans-aconitate <=> (Z)-But-2-ene-1,2,3-tricarboxylate. Reaction R11264.
Alternative to steps 2-3: 2-Methylcitrate <=> (Z)-But-2-ene-1,2,3-tricarboxylate. 2-Methylcitrate <=> (Z)-But-2-ene-1,2,3-tricarboxylate + H2O (R04424, EC 4.2.1.79). Catalysed by 2-methylcitrate dehydratase: prpD (TUM19329_19030).
4) (Z)-But-2-ene-1,2,3-tricarboxylate <=> (2S,3R)-3-Hydroxybutane-1,2,3-tricarboxylate. (2S,3R)-3-Hydroxybutane-1,2,3-tricarboxylate <=> (Z)-But-2-ene-1,2,3-tricarboxylate + H2O (R04425, EC 4.2.1.99). Catalysed by aconitate hydratase A / 2-methylisocitrate dehydratase: acn (TUM19329_18000).
5) (2S,3R)-3-Hydroxybutane-1,2,3-tricarboxylate <=> Succinate. (2S,3R)-3-Hydroxybutane-1,2,3-tricarboxylate <=> Pyruvate + Succinate (R00409, EC 4.1.3.30). Catalysed by methylisocitrate lyase: prpB (TUM19329_19010).
6) Succinate <=> Fumarate. Quinone + Succinate <=> Hydroquinone + Fumarate (R02164, EC 1.3.5.1). Catalysed by succinate dehydrogenase flavoprotein subunit: sdhA (TUM19329_31060); succinate dehydrogenase iron-sulfur subunit: sdhB (TUM19329_31050); succinate dehydrogenase cytochrome b subunit: sdhC (TUM19329_31080); succinate dehydrogenase membrane anchor subunit: sdhD (TUM19329_31070).
7) Fumarate <=> (S)-Malate. (S)-Malate <=> Fumarate + H2O (R01082, EC 4.2.1.2). Catalysed by fumarate hydratase, class II: fum (TUM19329_34700).
8) (S)-Malate <=> Oxaloacetate. (S)-Malate + NAD+ <=> Oxaloacetate + NADH + H+ (R00342, EC 1.1.1.37). Catalysed by malate dehydrogenase: mdh (TUM19329_07550).

[Entner-Doudoroff pathway, glucose-6P => glyceraldehyde-3P + pyruvate (module M00008, complete in this genome)]
1) beta-D-Glucose 6-phosphate <=> D-Glucono-1,5-lactone 6-phosphate. beta-D-Glucose 6-phosphate + NADP+ <=> D-Glucono-1,5-lactone 6-phosphate + NADPH + H+ (R02736, EC 1.1.1.363, 1.1.1.49). Catalysed by glucose-6-phosphate 1-dehydrogenase: zwf (TUM19329_04610).
2) D-Glucono-1,5-lactone 6-phosphate <=> 6-Phospho-D-gluconate. D-Glucono-1,5-lactone 6-phosphate + H2O <=> 6-Phospho-D-gluconate (R02035, EC 3.1.1.31). Catalysed by 6-phosphogluconolactonase: pgl (TUM19329_04620).
3) 6-Phospho-D-gluconate <=> 2-Dehydro-3-deoxy-6-phospho-D-gluconate. 6-Phospho-D-gluconate <=> 2-Dehydro-3-deoxy-6-phospho-D-gluconate + H2O (R02036, EC 4.2.1.12). Catalysed by phosphogluconate dehydratase: edd (TUM19329_04630).
4) 2-Dehydro-3-deoxy-6-phospho-D-gluconate <=> D-Glyceraldehyde 3-phosphate + Pyruvate (R05605, EC 4.1.2.14). Catalysed by 2-dehydro-3-deoxyphosphogluconate aldolase / (4S)-4-hydroxy-2-oxoglutarate aldolase: eda_1 (TUM19329_04650), eda_2 (TUM19329_22630).

[Phosphate acetyltransferase-acetate kinase pathway, acetyl-CoA => acetate (module M00579, complete in this genome)]
1) Acetyl-CoA <=> Acetyl phosphate. Acetyl-CoA + Orthophosphate <=> CoA + Acetyl phosphate (R00230, EC 2.3.1.8). Catalysed by phosphate acetyltransferase: TUM19329_08810.
2) Acetyl phosphate <=> Acetate. ATP + Acetate <=> ADP + Acetyl phosphate (R00315, EC 2.7.2.1). Catalysed by acetate kinase: ackA2 (TUM19329_08800).

[Pentose phosphate pathway (Pentose phosphate cycle) (module M00004, partly present)]
1) beta-D-Glucose 6-phosphate <=> D-Glucono-1,5-lactone 6-phosphate. Reaction R02736 (zwf), as in step 1 of module M00008. Alternatively: beta-D-Glucose 6-phosphate + NAD+ <=> D-Glucono-1,5-lactone 6-phosphate + NADH + H+ (R10907, EC 1.1.1.363). Catalysed by glucose-6-phosphate 1-dehydrogenase: zwf.
2) D-Glucono-1,5-lactone 6-phosphate <=> 6-Phospho-D-gluconate. Reaction R02035 (pgl), as in step 2 of module M00008.
3) 6-Phospho-D-gluconate <=> D-Ribulose 5-phosphate. Reaction R01528 or R10221.
4) D-Ribulose 5-phosphate <=> D-Xylulose 5-phosphate (R01529, EC 5.1.3.1). Catalysed by ribulose-phosphate 3-epimerase: rpe (TUM19329_28200).
5) From the product of step 3: D-Ribulose 5-phosphate <=> D-Ribose 5-phosphate. D-Ribose 5-phosphate <=> D-Ribulose 5-phosphate (R01056, EC 5.3.1.6). Catalysed by ribose 5-phosphate isomerase A: rpiA (TUM19329_02020).
6) D-Ribose 5-phosphate + D-Xylulose 5-phosphate <=> Sedoheptulose 7-phosphate + D-Glyceraldehyde 3-phosphate. Sedoheptulose 7-phosphate + D-Glyceraldehyde 3-phosphate <=> D-Ribose 5-phosphate + D-Xylulose 5-phosphate (R01641, EC 2.2.1.1). Catalysed by transketolase: tktA (TUM19329_02540).
7) Sedoheptulose 7-phosphate + D-Glyceraldehyde 3-phosphate <=> D-Erythrose 4-phosphate + D-Fructose 6-phosphate. Reaction R08575.
8) D-Erythrose 4-phosphate + D-Xylulose 5-phosphate <=> D-Fructose 6-phosphate + D-Glyceraldehyde 3-phosphate. D-Fructose 6-phosphate + D-Glyceraldehyde 3-phosphate <=> D-Erythrose 4-phosphate + D-Xylulose 5-phosphate (R01067, EC 2.2.1.1). Catalysed by transketolase: tktA.
9) D-Fructose 6-phosphate <=> alpha-D-Glucose 6-phosphate. alpha-D-Glucose 6-phosphate <=> D-Fructose 6-phosphate (R13199, EC 5.3.1.9). Catalysed by glucose-6-phosphate isomerase: pgi (TUM19329_30280).
10) alpha-D-Glucose 6-phosphate <=> beta-D-Glucose 6-phosphate (R02739, EC 5.3.1.9). Catalysed by glucose-6-phosphate isomerase: pgi.

[Reductive citrate cycle (Arnon-Buchanan cycle) (module M00173, partly present)]
1) Acetyl-CoA <=> Pyruvate. Reaction R01196 or R10866.
2) Pyruvate <=> Phosphoenolpyruvate. ATP + Pyruvate + H2O <=> AMP + Phosphoenolpyruvate + Orthophosphate (R00199, EC 2.7.9.2). Catalysed by pyruvate, water dikinase: TUM19329_13650.
3) Phosphoenolpyruvate <=> Oxaloacetate. Reaction R00345.
Alternative to steps 2-3: Pyruvate <=> Oxaloacetate. ATP + Pyruvate + HCO3- <=> ADP + Orthophosphate + Oxaloacetate (R00344, EC 6.4.1.1). Catalysed by pyruvate carboxylase subunit A: TUM19329_31280; pyruvate carboxylase subunit B: TUM19329_05070.
4) Oxaloacetate <=> (S)-Malate. Reaction R00342 (mdh), as in step 8 of module M00982.
5) (S)-Malate <=> Fumarate. Reaction R01082 (fum), as in step 7 of module M00982.
6) Fumarate <=> Succinate. Reaction R02164 (sdhA, sdhB, sdhC, sdhD), as in step 6 of module M00982.
7) Succinate <=> Succinyl-CoA. ATP + Succinate + CoA <=> ADP + Orthophosphate + Succinyl-CoA (R00405, EC 6.2.1.5). Catalysed by succinyl-CoA synthetase alpha subunit: sucD (TUM19329_31010); succinyl-CoA synthetase beta subunit: sucC (TUM19329_31020).
8) Succinyl-CoA <=> 2-Oxoglutarate. Reaction R01197.
9) 2-Oxoglutarate <=> Isocitrate. Isocitrate + NADP+ <=> 2-Oxoglutarate + CO2 + NADPH + H+ (R00267, EC 1.1.1.42). Catalysed by isocitrate dehydrogenase: icd (TUM19329_13840).
10) Isocitrate <=> cis-Aconitate. Isocitrate <=> cis-Aconitate + H2O (R01900, EC 4.2.1.3). Catalysed by aconitate hydratase: acn.
11) cis-Aconitate <=> Citrate. Citrate <=> cis-Aconitate + H2O (R01325, EC 4.2.1.3). Catalysed by aconitate hydratase: acn.
12) Citrate <=> (3S)-Citryl-CoA. Reaction R01322.
13) (3S)-Citryl-CoA <=> Oxaloacetate + Acetyl-CoA. Reaction R00354.

[Reductive pentose phosphate cycle (Calvin cycle) (module M00165, partly present)]
1) CO2 + D-Ribulose 1,5-bisphosphate <=> 3-Phospho-D-glycerate. Reaction R00024.
2) 3-Phospho-D-glycerate <=> 3-Phospho-D-glyceroyl phosphate. ATP + 3-Phospho-D-glycerate <=> ADP + 3-Phospho-D-glyceroyl phosphate (R01512, EC 2.7.2.3). Catalysed by phosphoglycerate kinase: pgk (TUM19329_02520).
3) 3-Phospho-D-glyceroyl phosphate <=> D-Glyceraldehyde 3-phosphate. D-Glyceraldehyde 3-phosphate + Orthophosphate + NAD+ <=> 3-Phospho-D-glyceroyl phosphate + NADH + H+ (R01061, EC 1.2.1.12). Catalysed by glyceraldehyde 3-phosphate dehydrogenase (phosphorylating): gap (TUM19329_02530).
4) D-Glyceraldehyde 3-phosphate <=> Glycerone phosphate (R01015, EC 5.3.1.1). Catalysed by triosephosphate isomerase (TIM): tpiA (TUM19329_32950).
5) D-Glyceraldehyde 3-phosphate + Glycerone phosphate <=> D-Fructose 1,6-bisphosphate. D-Fructose 1,6-bisphosphate <=> Glycerone phosphate + D-Glyceraldehyde 3-phosphate (R01068, EC 4.1.2.13). Catalysed by fructose-bisphosphate aldolase, class I: TUM19329_05120.
6) D-Fructose 1,6-bisphosphate <=> D-Fructose 6-phosphate. Reaction R00762.
7) D-Fructose 6-phosphate + D-Glyceraldehyde 3-phosphate <=> D-Erythrose 4-phosphate + D-Xylulose 5-phosphate. Reaction R01067 (tktA), as in step 8 of module M00004.
8) D-Erythrose 4-phosphate + Glycerone phosphate <=> Sedoheptulose 1,7-bisphosphate. Sedoheptulose 1,7-bisphosphate <=> Glycerone phosphate + D-Erythrose 4-phosphate (R01829, EC 4.1.2.13). Catalysed by fructose-bisphosphate aldolase, class I: TUM19329_05120.
9) From the product of step 7: D-Erythrose 4-phosphate + D-Fructose 6-phosphate <=> Sedoheptulose 7-phosphate + D-Glyceraldehyde 3-phosphate. Reaction R08575.
10) From the product of step 8: Sedoheptulose 1,7-bisphosphate <=> Sedoheptulose 7-phosphate. Reaction R01845.
11) Sedoheptulose 7-phosphate + D-Glyceraldehyde 3-phosphate <=> D-Ribose 5-phosphate + D-Xylulose 5-phosphate. Reaction R01641 (tktA), as in step 6 of module M00004.
12) D-Ribose 5-phosphate <=> D-Ribulose 5-phosphate. Reaction R01056 (rpiA), as in step 5 of module M00004.
13) From the product of step 11: D-Xylulose 5-phosphate <=> D-Ribulose 5-phosphate. Reaction R01529 (rpe), as in step 4 of module M00004.
14) D-Ribulose 5-phosphate <=> D-Ribulose 1,5-bisphosphate. Reaction R01523.

[Further reactions]
Acetyl-CoA <=> Malonyl-CoA. ATP + Acetyl-CoA + HCO3- <=> ADP + Orthophosphate + Malonyl-CoA (R00742, EC 6.4.1.2). Catalysed by acetyl-CoA carboxylase, biotin carboxylase subunit: accC (TUM19329_05040); acetyl-CoA carboxylase carboxyl transferase subunit alpha: accA (TUM19329_13510); acetyl-CoA carboxylase carboxyl transferase subunit beta: accD (TUM19329_16390).
3-Hydroxypropionyl-CoA <=> Propenoyl-CoA. 3-Hydroxypropionyl-CoA <=> Propenoyl-CoA + H2O (R03045, EC 4.2.1.17). Catalysed by 3-hydroxyacyl-CoA dehydrogenase / enoyl-CoA hydratase / 3-hydroxybutyryl-CoA epimerase: yfcX (TUM19329_18420).
Crotonoyl-CoA <=> (S)-3-Hydroxybutanoyl-CoA. (S)-3-Hydroxybutanoyl-CoA <=> Crotonoyl-CoA + H2O (R03026, EC 4.2.1.17). Catalysed by 3-hydroxyacyl-CoA dehydrogenase / enoyl-CoA hydratase / 3-hydroxybutyryl-CoA epimerase: yfcX.
(S)-3-Hydroxybutanoyl-CoA <=> Acetoacetyl-CoA. (S)-3-Hydroxybutanoyl-CoA + NAD+ <=> Acetoacetyl-CoA + NADH + H+ (R01975, EC 1.1.1.35). Catalysed by 3-hydroxyacyl-CoA dehydrogenase / enoyl-CoA hydratase / 3-hydroxybutyryl-CoA epimerase: yfcX; 3-hydroxyacyl-CoA dehydrogenase: fadB (TUM19329_16500).
Acetoacetyl-CoA <=> Acetyl-CoA. 2 Acetyl-CoA <=> CoA + Acetoacetyl-CoA (R00238, EC 2.3.1.16, 2.3.1.9). Catalysed by acetyl-CoA C-acetyltransferase: TUM19329_18410, atoB (TUM19329_25240); acetyl-CoA acyltransferase: fadA (TUM19329_16510).
4-Hydroxy-2-oxopentanoate <=> Pyruvate + Acetaldehyde. Acetaldehyde + Pyruvate <=> 4-Hydroxy-2-oxopentanoate (R00750, EC 4.1.3.39). Catalysed by 4-hydroxy 2-oxovalerate aldolase: TUM19329_31420.
Acetoacetyl-CoA <=> (R)-3-Hydroxybutanoyl-CoA. (R)-3-Hydroxybutanoyl-CoA + NADP+ <=> Acetoacetyl-CoA + NADPH + H+ (R01977, EC 1.1.1.36). Catalysed by acetoacetyl-CoA reductase: phaB_1 (TUM19329_30780), phaB_2 (TUM19329_30790).
Oxaloacetate + Acetyl-CoA <=> Citrate. Citrate + CoA <=> Acetyl-CoA + H2O + Oxaloacetate (R00351, EC 2.3.3.1, 2.3.3.5). Catalysed by citrate synthase: gltA (TUM19329_17190); 2-methylcitrate synthase: TUM19329_19020.
Isocitrate <=> Oxalosuccinate. Isocitrate + NADP+ <=> Oxalosuccinate + NADPH + H+ (R01899, EC 1.1.1.42). Catalysed by isocitrate dehydrogenase: icd.
Oxalosuccinate <=> 2-Oxoglutarate. Oxalosuccinate <=> 2-Oxoglutarate + CO2 (R00268, EC 1.1.1.42). Catalysed by isocitrate dehydrogenase: icd.
2-Oxoglutarate <=> L-Glutamate. L-Glutamate + NADP+ + H2O <=> 2-Oxoglutarate + Ammonia + NADPH + H+ (R00248, EC 1.4.1.4). Catalysed by glutamate dehydrogenase (NADP+): TUM19329_18580.
5-Aminopentanoate <=> 5-Oxopentanoate. 5-Aminopentanoate + 2-Oxoglutarate <=> 5-Oxopentanoate + L-Glutamate (R02274, EC 2.6.1.48). Catalysed by 4-aminobutyrate aminotransferase / (S)-3-amino-2-methylpropionate transaminase / 5-aminovalerate transaminase: gabT (TUM19329_16150).
5-Oxopentanoate <=> Glutarate. 5-Oxopentanoate + NAD+ + H2O <=> Glutarate + NADH + H+ (R02401, EC 1.2.1.20). Catalysed by succinate-semialdehyde dehydrogenase / glutarate-semialdehyde dehydrogenase: TUM19329_18550.
Glutaryl-CoA <=> Crotonoyl-CoA. Glutaryl-CoA + Electron-transferring flavoprotein <=> Crotonoyl-CoA + Reduced electron-transferring flavoprotein + CO2 (R02488, EC 1.3.8.6). Catalysed by glutaryl-CoA dehydrogenase: gcdH (TUM19329_06570).
Glycine <=> L-Serine. 5,10-Methylenetetrahydrofolate + Glycine + H2O <=> Tetrahydrofolate + L-Serine (R00945, EC 2.1.2.1). Catalysed by glycine hydroxymethyltransferase: glyA (TUM19329_12220).
2-Phospho-D-glycerate <=> Phosphoenolpyruvate. 2-Phospho-D-glycerate <=> Phosphoenolpyruvate + H2O (R00658, EC 4.2.1.11). Catalysed by enolase 1/2/3: eno (TUM19329_27150).
5-Carboxy-2-pentenoyl-CoA <=> (3S)-3-Hydroxyadipyl-CoA. 5-Carboxy-2-pentenoyl-CoA + H2O <=> (3S)-3-Hydroxyadipyl-CoA (R06942, EC 4.2.1.17). Catalysed by 3-hydroxyacyl-CoA dehydrogenase / enoyl-CoA hydratase / 3-hydroxybutyryl-CoA epimerase: yfcX.
(3S)-3-Hydroxyadipyl-CoA <=> 3-Oxoadipyl-CoA. (3S)-3-Hydroxyadipyl-CoA + NAD+ <=> 3-Oxoadipyl-CoA + NADH + H+ (R06941, EC 1.1.1.157, 1.1.1.35). Catalysed by 3-hydroxybutyryl-CoA dehydrogenase: TUM19329_27980; 3-hydroxyacyl-CoA dehydrogenase / enoyl-CoA hydratase / 3-hydroxybutyryl-CoA epimerase: yfcX.
3-Oxoadipyl-CoA <=> Succinyl-CoA. Succinyl-CoA + Acetyl-CoA <=> CoA + 3-Oxoadipyl-CoA (R00829, EC 2.3.1.16). Catalysed by acetyl-CoA acyltransferase: fadA.
Acetate <=> Acetyl-CoA. ATP + Acetate + CoA <=> AMP + Diphosphate + Acetyl-CoA (R00235, EC 6.2.1.1). Catalysed by acetyl-CoA synthetase: acsB (TUM19329_02410).
10-Formyltetrahydrofolate <=> 5,10-Methenyltetrahydrofolate. 5,10-Methenyltetrahydrofolate + H2O <=> 10-Formyltetrahydrofolate + H+ (R01655, EC 3.5.4.9). Catalysed by methylenetetrahydrofolate dehydrogenase (NADP+) / methenyltetrahydrofolate cyclohydrolase: folD (TUM19329_16170).
5,10-Methenyltetrahydrofolate <=> 5,10-Methylenetetrahydrofolate. 5,10-Methylenetetrahydrofolate + NADP+ <=> 5,10-Methenyltetrahydrofolate + NADPH (R01220, EC 1.5.1.5). Catalysed by methylenetetrahydrofolate dehydrogenase (NADP+) / methenyltetrahydrofolate cyclohydrolase: folD.
(2R)-O-Phospho-3-sulfolactate <=> (2R)-3-Sulfolactate. (2R)-O-Phospho-3-sulfolactate + H2O <=> (2R)-3-Sulfolactate + Orthophosphate (R05789, EC 3.1.3.71). Catalysed by 2-phosphosulfolactate phosphatase: TUM19329_23110.
(2R)-3-Sulfolactate <=> 3-Sulfopyruvate. (2R)-3-Sulfolactate + NAD+ <=> 3-Sulfopyruvate + NADH + H+ (R07136, EC 1.1.1.37). Catalysed by malate dehydrogenase: mdh.
L-Aspartate <=> 4-Phospho-L-aspartate. ATP + L-Aspartate <=> ADP + 4-Phospho-L-aspartate (R00480, EC 2.7.2.4). Catalysed by bifunctional diaminopimelate decarboxylase / aspartate kinase: lysC (TUM19329_25100).
4-Phospho-L-aspartate <=> L-Aspartate 4-semialdehyde. L-Aspartate 4-semialdehyde + Orthophosphate + NADP+ <=> 4-Phospho-L-aspartate + NADPH + H+ (R02291, EC 1.2.1.11). Catalysed by aspartate-semialdehyde dehydrogenase: asd (TUM19329_09210).
3-Oxopropanoate <=> Acetyl-CoA. 3-Oxopropanoate + CoA + NAD+ <=> Acetyl-CoA + CO2 + NADH + H+ (R00705, EC 1.2.1.18, 1.2.1.27). Catalysed by malonate-semialdehyde dehydrogenase (acetylating) / methylmalonate-semialdehyde dehydrogenase: mmsA (TUM19329_02430).
3-Oxopropanoate <=> Acetyl-CoA. 3-Oxopropanoate + CoA + NADP+ <=> Acetyl-CoA + CO2 + NADPH + H+ (R00706, EC 1.2.1.18). Catalysed by malonate-semialdehyde dehydrogenase (acetylating) / methylmalonate-semialdehyde dehydrogenase: mmsA.
D-Fructose 6-phosphate <=> D-Fructose 1,6-bisphosphate. ATP + D-Fructose 6-phosphate <=> ADP + D-Fructose 1,6-bisphosphate (R00756, EC 2.7.1.11). Catalysed by ATP-dependent phosphofructokinase / diphosphate-dependent phosphofructokinase: pfp (TUM19329_11410).
(S)-Malate <=> Pyruvate + CO2. (S)-Malate + NADP+ <=> Pyruvate + CO2 + NADPH + H+ (R00216, EC 1.1.1.40). Catalysed by malate dehydrogenase (oxaloacetate-decarboxylating)(NADP+): TUM19329_08630.
Fumarate + Acetoacetate <=> 4-Fumarylacetoacetate. Acetoacetate + Fumarate <=> 4-Fumarylacetoacetate + H2O (R01364, EC 3.7.1.2). Catalysed by fumarylacetoacetate (FAA) hydrolase: TUM19329_28280.
Pyruvate <=> Phosphoenolpyruvate. ATP + Pyruvate <=> ADP + Phosphoenolpyruvate (R00200, EC 2.7.1.40). Catalysed by pyruvate kinase: pykA (TUM19329_02510).
Pyruvate <=> Acetyl-CoA. Pyruvate + CoA + NAD+ <=> Acetyl-CoA + CO2 + NADH + H+ (R00209, EC 1.2.1.104). Catalysed by pyruvate dehydrogenase E1 component: aceE (TUM19329_20520); dihydrolipoyl dehydrogenase: lpdA (TUM19329_20500); pyruvate dehydrogenase E2 component (dihydrolipoyllysine-residue acetyltransferase): aceF (TUM19329_20510).
Succinate semialdehyde <=> Succinate. Succinate semialdehyde + NAD+ + H2O <=> Succinate + NADH + H+ (R00713, EC 1.2.1.16). Catalysed by succinate-semialdehyde dehydrogenase / glutarate-semialdehyde dehydrogenase: TUM19329_18550.
Succinate semialdehyde <=> Succinate. Succinate semialdehyde + NADP+ + H2O <=> Succinate + NADPH + H+ (R00714, EC 1.2.1.16, 1.2.1.79). Catalysed by succinate-semialdehyde dehydrogenase / glutarate-semialdehyde dehydrogenase: TUM19329_18550.
(S)-3-Hydroxybutanoyl-CoA <=> Acetoacetyl-CoA. (S)-3-Hydroxybutanoyl-CoA + NADP+ <=> Acetoacetyl-CoA + NADPH + H+ (R01976, EC 1.1.1.157). Catalysed by 3-hydroxybutyryl-CoA dehydrogenase: TUM19329_27980.
L-Glutamate <=> 2-Oxoglutarate. L-Glutamate + NAD+ + H2O <=> 2-Oxoglutarate + Ammonia + NADH + H+ (R00243, EC 1.4.1.2). Catalysed by glutamate dehydrogenase: TUM19329_18570.
2-Oxoglutarate <=> Succinyl-CoA. 2-Oxoglutarate + CoA + NAD+ <=> Succinyl-CoA + CO2 + NADH + H+ (R08549, EC 1.2.1.105). Catalysed by 2-oxoglutarate dehydrogenase E1 component: sucA (TUM19329_31040); dihydrolipoyl dehydrogenase: lpdA; 2-oxoglutarate dehydrogenase E2 component (dihydrolipoamide succinyltransferase): sucB (TUM19329_31030).
4-Aminobutanoate <=> Succinate semialdehyde. 4-Aminobutanoate + 2-Oxoglutarate <=> Succinate semialdehyde + L-Glutamate (R01648, EC 2.6.1.19). Catalysed by 4-aminobutyrate aminotransferase / (S)-3-amino-2-methylpropionate transaminase / 5-aminovalerate transaminase: gabT.
L-Glutamate <=> L-Glutamyl-tRNA(Glu). tRNA(Glu) + L-Glutamate + ATP <=> L-Glutamyl-tRNA(Glu) + Diphosphate + AMP (R05578, EC 6.1.1.17). Catalysed by glutamyl-tRNA synthetase: gltX (TUM19329_11430).
L-Glutamyl-tRNA(Glu) <=> (S)-4-Amino-5-oxopentanoate. L-Glutamyl-tRNA(Glu) + NADPH + H+ <=> (S)-4-Amino-5-oxopentanoate + tRNA(Glu) + NADP+ (R04109, EC 1.2.1.70). Catalysed by glutamyl-tRNA reductase: hemA (TUM19329_29190).
(S)-4-Amino-5-oxopentanoate <=> 5-Aminolevulinate. 5-Aminolevulinate <=> (S)-4-Amino-5-oxopentanoate (R02272, EC 5.4.3.8). Catalysed by glutamate-1-semialdehyde 2,1-aminomutase: TUM19329_12990, hemL (TUM19329_18980).
5-Aminolevulinate <=> Porphobilinogen. 2 5-Aminolevulinate <=> Porphobilinogen + 2 H2O (R00036, EC 4.2.1.24). Catalysed by porphobilinogen synthase: hemB (TUM19329_25070).
Porphobilinogen <=> Hydroxymethylbilane. 4 Porphobilinogen + H2O <=> Hydroxymethylbilane + 4 Ammonia (R00084, EC 2.5.1.61). Catalysed by hydroxymethylbilane synthase: hemC (TUM19329_32020).
Hydroxymethylbilane <=> Uroporphyrinogen III. Hydroxymethylbilane <=> Uroporphyrinogen III + H2O (R03165, EC 4.2.1.75). Catalysed by uroporphyrinogen-III synthase: TUM19329_32030.
Uroporphyrinogen III <=> Precorrin 2. 2 S-Adenosyl-L-methionine + Uroporphyrinogen III <=> 2 S-Adenosyl-L-homocysteine + Precorrin 2 (R03194, EC 2.1.1.107). Catalysed by uroporphyrin-III C-methyltransferase: TUM19329_32040.
3-Phospho-D-glycerate <=> 3-Phosphonooxypyruvate. 3-Phospho-D-glycerate + NAD+ <=> 3-Phosphonooxypyruvate + NADH + H+ (R01513, EC 1.1.1.95). Catalysed by D-3-phosphoglycerate dehydrogenase / 2-oxoglutarate reductase: TUM19329_33520.
D-Fructose 6-phosphate <=> D-Fructose 1,6-bisphosphate. Diphosphate + D-Fructose 6-phosphate <=> Orthophosphate + D-Fructose 1,6-bisphosphate (R00764, EC 2.7.1.90). Catalysed by ATP-dependent phosphofructokinase / diphosphate-dependent phosphofructokinase: pfp.
D-Ribose 5-phosphate <=> 5-Phospho-alpha-D-ribose 1-diphosphate. ATP + D-Ribose 5-phosphate <=> AMP + 5-Phospho-alpha-D-ribose 1-diphosphate (R01049, EC 2.7.6.1). Catalysed by ribose-phosphate pyrophosphokinase: prsA (TUM19329_30890).
D-Lysine <=> 6-Amino-2-oxohexanoate. D-Lysine + 2-Oxo acid <=> 6-Amino-2-oxohexanoate + D-Amino acid (R02851, EC 2.6.1.21). Catalysed by D-alanine transaminase: TUM19329_20570.
L-Serine <=> O-Acetyl-L-serine. L-Serine + Acetyl-CoA <=> O-Acetyl-L-serine + CoA (R00586, EC 2.3.1.30). Catalysed by serine O-acetyltransferase: TUM19329_13040.
Hydrogen sulfide + O-Acetyl-L-serine <=> Acetate + L-Cysteine. O-Acetyl-L-serine + Hydrogen sulfide <=> L-Cysteine + Acetate (R00897, EC 2.5.1.47). Catalysed by cysteine synthase: TUM19329_34830.
L-Serine <=> 5,10-Methylenetetrahydromethanopterin. L-Serine + 5,6,7,8-Tetrahydromethanopterin <=> 5,10-Methylenetetrahydromethanopterin + Glycine + H2O (R09099, EC 2.1.2.1). Catalysed by glycine hydroxymethyltransferase: glyA.
2-Phospho-D-glycerate <=> 3-Phospho-D-glycerate (R01518, EC 5.4.2.12). Catalysed by 2,3-bisphosphoglycerate-independent phosphoglycerate mutase: gpmI (TUM19329_05350).
alpha-D-Glucose 6-phosphate <=> beta-D-Fructose 6-phosphate (R02740, EC 5.3.1.9). Catalysed by glucose-6-phosphate isomerase: pgi.
Homogentisate <=> 4-Maleylacetoacetate. Homogentisate + Oxygen <=> 4-Maleylacetoacetate (R02519, EC 1.13.11.5). Catalysed by homogentisate 1,2-dioxygenase: hmgA (TUM19329_15970).
4-Maleylacetoacetate <=> 4-Fumarylacetoacetate (R03181, EC 5.2.1.2). Catalysed by maleylacetoacetate isomerase: TUM19329_28290.
4-Hydroxybenzoate <=> Phenol. 4-Hydroxybenzoate <=> Phenol + CO2 (R01238, EC 4.1.1.61). Catalysed by flavin prenyltransferase: ubiX (TUM19329_09880).
S-(Hydroxymethyl)glutathione <=> S-Formylglutathione. S-(Hydroxymethyl)glutathione + NAD+ <=> S-Formylglutathione + NADH + H+ (R06983, EC 1.1.1.284). Catalysed by S-(hydroxymethyl)glutathione dehydrogenase / alcohol dehydrogenase: TUM19329_01430.
S-Formylglutathione <=> Formate. S-Formylglutathione + H2O <=> Formate + Glutathione (R00527, EC 3.1.2.12). Catalysed by S-formylglutathione hydrolase: TUM19329_01420.
L-Aspartate 4-semialdehyde <=> (2S,4S)-4-Hydroxy-2,3,4,5-tetrahydrodipicolinate. L-Aspartate 4-semialdehyde + Pyruvate <=> (2S,4S)-4-Hydroxy-2,3,4,5-tetrahydrodipicolinate + H2O (R10147, EC 4.3.3.7). Catalysed by 4-hydroxy-tetrahydrodipicolinate synthase: dapA (TUM19329_28930).
3-Hydroxypimeloyl-CoA <=> 3-Oxopimeloyl-CoA. 3-Hydroxypimeloyl-CoA + NAD+ <=> 3-Oxopimeloyl-CoA + NADH + H+ (R05305, EC 1.1.1.35). Catalysed by 3-hydroxyacyl-CoA dehydrogenase / enoyl-CoA hydratase / 3-hydroxybutyryl-CoA epimerase: yfcX; 3-hydroxyacyl-CoA dehydrogenase: fadB.
3-Oxopimeloyl-CoA <=> Glutaryl-CoA. 3-Oxopimeloyl-CoA + CoA <=> Glutaryl-CoA + Acetyl-CoA (R05586, EC 2.3.1.16). Catalysed by acetyl-CoA acyltransferase: fadA.
Ammonia <=> L-Glutamine. ATP + L-Glutamate + Ammonia <=> ADP + Orthophosphate + L-Glutamine (R00253, EC 6.3.1.2). Catalysed by glutamine synthetase: glnA (TUM19329_16660).
Acrylic acid <=> Acrylamide. Acrylic acid + Ammonia <=> Acrylamide + H2O (R05551, EC 3.5.1.4). Catalysed by amidase: gatAX (TUM19329_32250).
D-Glucose 1-phosphate <=> UDP-glucose. UTP + D-Glucose 1-phosphate <=> Diphosphate + UDP-glucose (R00289, EC 2.7.7.9). Catalysed by UTP--glucose-1-phosphate uridylyltransferase: galU-1 (TUM19329_30290).
O-Phospho-L-serine <=> L-Serine. O-Phospho-L-serine + H2O <=> L-Serine + Orthophosphate (R00582, EC 3.1.3.3). Catalysed by phosphoserine phosphatase: TUM19329_33530.
Ethanol <=> Acetaldehyde. Ethanol + NADP+ <=> Acetaldehyde + NADPH + H+ (R00746, EC 1.1.1.2). Catalysed by alcohol dehydrogenase (NADP+): TUM19329_34370.
Ethanol <=> Acetaldehyde. Ethanol + NAD+ <=> Acetaldehyde + NADH + H+ (R00754, EC 1.1.1.1). Catalysed by S-(hydroxymethyl)glutathione dehydrogenase / alcohol dehydrogenase: TUM19329_01430.
D-Fructose 1-phosphate <=> Glycerone phosphate. D-Fructose 1-phosphate <=> Glycerone phosphate + D-Glyceraldehyde (R02568, EC 4.1.2.13). Catalysed by fructose-bisphosphate aldolase, class I: TUM19329_05120.
D-Glucose 1-phosphate <=> alpha-D-Glucose. D-Glucose 1-phosphate + H2O <=> alpha-D-Glucose + Orthophosphate (R00947, EC 3.1.3.10). Catalysed by glucose-1-phosphatase: TUM19329_26140.
beta-D-Glucose <=> beta-D-Glucose 6-phosphate. ATP + beta-D-Glucose <=> ADP + beta-D-Glucose 6-phosphate (R01600, EC 2.7.1.2). Catalysed by glucokinase: glk (TUM19329_04640).
alpha-D-Glucose <=> alpha-D-Glucose 6-phosphate. ATP + alpha-D-Glucose <=> ADP + alpha-D-Glucose 6-phosphate (R01786, EC 2.7.1.2). Catalysed by glucokinase: glk.
Pyridoxamine <=> Pyridoxal. Pyridoxamine + H2O + Oxygen <=> Pyridoxal + Ammonia + Hydrogen peroxide (R01710, EC 1.4.3.5). Catalysed by pyridoxamine 5'-phosphate oxidase: TUM19329_08330, pdxH (TUM19329_31000).
Pyridoxine <=> Pyridoxal. Pyridoxine + Oxygen <=> Pyridoxal + Hydrogen peroxide (R01711, EC 1.4.3.5). Catalysed by pyridoxamine 5'-phosphate oxidase: TUM19329_08330, pdxH.
N-Succinyl-LL-2,6-diaminoheptanedioate <=> LL-2,6-Diaminoheptanedioate. N-Succinyl-LL-2,6-diaminoheptanedioate + H2O <=> Succinate + LL-2,6-Diaminoheptanedioate (R02734, EC 3.5.1.18). Catalysed by succinyl-diaminopimelate desuccinylase: dapE_2 (TUM19329_23280).
LL-2,6-Diaminoheptanedioate <=> meso-2,6-Diaminoheptanedioate (R02735, EC 5.1.1.7). Catalysed by diaminopimelate epimerase: dapF (TUM19329_04030).
meso-2,6-Diaminoheptanedioate <=> L-Lysine. meso-2,6-Diaminoheptanedioate <=> L-Lysine + CO2 (R00451, EC 4.1.1.20). Catalysed by bifunctional diaminopimelate decarboxylase / aspartate kinase: lysC.
2-Carboxy-2,5-dihydro-5-oxofuran-2-acetate <=> 2-Oxo-2,3-dihydrofuran-5-acetate. 2-Carboxy-2,5-dihydro-5-oxofuran-2-acetate <=> 2-Oxo-2,3-dihydrofuran-5-acetate + CO2 (R03470, EC 4.1.1.44). Catalysed by 4-carboxymuconolactone decarboxylase: TUM19329_07750.
3-Hydroxy-3-(4-methylpent-3-en-1-yl)glutaryl-CoA <=> 7-Methyl-3-oxo-6-octenoyl-CoA. 3-Hydroxy-3-(4-methylpent-3-en-1-yl)glutaryl-CoA <=> 7-Methyl-3-oxo-6-octenoyl-CoA + Acetate (R08090, EC 4.1.3.4). Catalysed by hydroxymethylglutaryl-CoA lyase: mvaB (TUM19329_25280).
7-Methyl-3-oxo-6-octenoyl-CoA <=> 5-Methylhex-4-enoyl-CoA + Acetyl-CoA. 7-Methyl-3-oxo-6-octenoyl-CoA + CoA <=> 5-Methylhex-4-enoyl-CoA + Acetyl-CoA (R08091, EC 2.3.1.16). Catalysed by acetyl-CoA acyltransferase: fadA.
(2E)-5-Methylhexa-2,4-dienoyl-CoA <=> 3-Hydroxy-5-methylhex-4-enoyl-CoA. (2E)-5-Methylhexa-2,4-dienoyl-CoA + H2O <=> 3-Hydroxy-5-methylhex-4-enoyl-CoA (R08093, EC 4.2.1.17). Catalysed by 3-hydroxyacyl-CoA dehydrogenase / enoyl-CoA hydratase / 3-hydroxybutyryl-CoA epimerase: yfcX.
3-Hydroxy-5-methylhex-4-enoyl-CoA <=> 5-Methyl-3-oxo-4-hexenoyl-CoA. 3-Hydroxy-5-methylhex-4-enoyl-CoA + NAD+ <=> 5-Methyl-3-oxo-4-hexenoyl-CoA + NADH + H+ (R08094, EC 1.1.1.35). Catalysed by 3-hydroxyacyl-CoA dehydrogenase / enoyl-CoA hydratase / 3-hydroxybutyryl-CoA epimerase: yfcX.
5-Methyl-3-oxo-4-hexenoyl-CoA <=> 3-Methylcrotonyl-CoA. 5-Methyl-3-oxo-4-hexenoyl-CoA + CoA <=> 3-Methylcrotonyl-CoA + Acetyl-CoA (R08095, EC 2.3.1.16). Catalysed by acetyl-CoA acyltransferase: fadA.
O-Phospho-L-serine <=> 3-Phosphonooxypyruvate. O-Phospho-L-serine + 2-Oxoglutarate <=> 3-Phosphonooxypyruvate + L-Glutamate (R04173, EC 2.6.1.52). Catalysed by phosphoserine aminotransferase: serC (TUM19329_17250).
2,3,4,5-Tetrahydrodipicolinate <=> (2S,4S)-4-Hydroxy-2,3,4,5-tetrahydrodipicolinate. 2,3,4,5-Tetrahydrodipicolinate + NAD+ + H2O <=> (2S,4S)-4-Hydroxy-2,3,4,5-tetrahydrodipicolinate + NADH + H+ (R04198, EC 1.17.1.8). Catalysed by 4-hydroxy-tetrahydrodipicolinate reductase: dapB (TUM19329_02460).
2,3,4,5-Tetrahydrodipicolinate <=> (2S,4S)-4-Hydroxy-2,3,4,5-tetrahydrodipicolinate. 2,3,4,5-Tetrahydrodipicolinate + NADP+ + H2O <=> (2S,4S)-4-Hydroxy-2,3,4,5-tetrahydrodipicolinate + NADPH + H+ (R04199, EC 1.17.1.8). Catalysed by 4-hydroxy-tetrahydrodipicolinate reductase: dapB.
2,3,4,5-Tetrahydrodipicolinate <=> N-Succinyl-2-L-amino-6-oxoheptanedioate. Succinyl-CoA + 2,3,4,5-Tetrahydrodipicolinate + H2O <=> CoA + N-Succinyl-2-L-amino-6-oxoheptanedioate (R04365, EC 2.3.1.117). Catalysed by 2,3,4,5-tetrahydropyridine-2,6-dicarboxylate N-succinyltransferase: dapD (TUM19329_23270).
N-Succinyl-LL-2,6-diaminoheptanedioate <=> N-Succinyl-2-L-amino-6-oxoheptanedioate. N-Succinyl-LL-2,6-diaminoheptanedioate + 2-Oxoglutarate <=> N-Succinyl-2-L-amino-6-oxoheptanedioate + L-Glutamate (R04475, EC 2.6.1.17). Catalysed by acetylornithine/N-succinyldiaminopimelate aminotransferase: argD (TUM19329_35050).
trans-3-Chloro-2-propene-1-ol <=> trans-3-Chloroallyl aldehyde. trans-3-Chloro-2-propene-1-ol + NAD+ <=> trans-3-Chloroallyl aldehyde + NADH + H+ (R05233, EC 1.1.1.1). Catalysed by S-(hydroxymethyl)glutathione dehydrogenase / alcohol dehydrogenase: TUM19329_01430.
cis-3-Chloro-2-propene-1-ol <=> cis-3-Chloroallyl aldehyde. cis-3-Chloro-2-propene-1-ol + NAD+ <=> cis-3-Chloroallyl aldehyde + NADH + H+ (R05234, EC 1.1.1.1). Catalysed by S-(hydroxymethyl)glutathione dehydrogenase / alcohol dehydrogenase: TUM19329_01430.
Benzoylacetyl-CoA <=> Benzoyl-CoA. Benzoylacetyl-CoA + CoA <=> Benzoyl-CoA + Acetyl-CoA (R05506, EC 2.3.1.16). Catalysed by acetyl-CoA acyltransferase: fadA.
1-Hydroxymethylnaphthalene <=> 1-Naphthaldehyde. 1-Hydroxymethylnaphthalene + NAD+ <=> 1-Naphthaldehyde + NADH + H+ (R06917, EC 1.1.1.1). Catalysed by S-(hydroxymethyl)glutathione dehydrogenase / alcohol dehydrogenase: TUM19329_01430.
(2-Naphthyl)methanol <=> 2-Naphthaldehyde. (2-Naphthyl)methanol + NAD+ <=> 2-Naphthaldehyde + NADH + H+ (R06927, EC 1.1.1.1). Catalysed by S-(hydroxymethyl)glutathione dehydrogenase / alcohol dehydrogenase: TUM19329_01430.
2-Phenylacetamide <=> Phenylacetic acid. 2-Phenylacetamide + H2O <=> Phenylacetic acid + Ammonia (R02540, EC 3.5.1.4). Catalysed by amidase: gatAX.
Benzamide <=> Benzoate. Benzamide + H2O <=> Benzoate + Ammonia (R05590, EC 3.5.1.4). Catalysed by amidase: gatAX.
Trinitrotoluene <=> 4-Hydroxylamino-2,6-dinitrotoluene. Trinitrotoluene + 2 NADPH + 2 H+ <=> 4-Hydroxylamino-2,6-dinitrotoluene + 2 NADP+ + H2O (R08014, EC 1.-.-.-). Catalysed by N-ethylmaleimide reductase: TUM19329_04290.
Trinitrotoluene <=> 4-Hydroxylamino-2,6-dinitrotoluene. Trinitrotoluene + 2 NADH + 2 H+ <=> 4-Hydroxylamino-2,6-dinitrotoluene + 2 NAD+ + H2O (R08017, EC 1.-.-.-). Catalysed by N-ethylmaleimide reductase: TUM19329_04290.
Trinitrotoluene <=> 2-Hydroxylamino-4,6-dinitrotoluene. Trinitrotoluene + 2 NADH + 2 H+ <=> 2-Hydroxylamino-4,6-dinitrotoluene + 2 NAD+ + H2O (R08042, EC 1.-.-.-). Catalysed by N-ethylmaleimide reductase: TUM19329_04290.
3,24-Dioxocholest-4-en-26-oyl-CoA <=> 3-Oxochol-4-en-24-oyl-CoA. 3,24-Dioxocholest-4-en-26-oyl-CoA + CoA <=> 3-Oxochol-4-en-24-oyl-CoA + Propanoyl-CoA (R13467, EC 2.3.1.16). Catalysed by acetyl-CoA acyltransferase: fadA.
3,22-Dioxochol-4-en-24-oyl-CoA <=> 3-Oxopregnene-20-carboxyl-CoA. 3,22-Dioxochol-4-en-24-oyl-CoA + CoA <=> 3-Oxopregnene-20-carboxyl-CoA + Acetyl-CoA (R13471, EC 2.3.1.16). Catalysed by acetyl-CoA acyltransferase: fadA.
3-[(3aS,4S,5R,7aS)-5-Hydroxy-7a-methyl-1-oxooctahydro-1H-inden-4-yl]-3-oxopropanoyl-CoA <=> (3aS,4S,5R,7aS)-5-Hydroxy-7a-methyl-1-oxooctahydro-1H-indene-4-carboxyl-CoA + Acetyl-CoA. 3-[(3aS,4S,5R,7aS)-5-Hydroxy-7a-methyl-1-oxooctahydro-1H-inden-4-yl]-3-oxopropanoyl-CoA + CoA <=> (3aS,4S,5R,7aS)-5-Hydroxy-7a-methyl-1-oxooctahydro-1H-indene-4-carboxyl-CoA + Acetyl-CoA (R13479, EC 2.3.1.16). Catalysed by acetyl-CoA acyltransferase: fadA.
9-Carboxy-6-methyl-3,7-dioxononanoyl-CoA <=> 7-Carboxy-4-methyl-5-oxoheptanoyl-CoA. 9-Carboxy-6-methyl-3,7-dioxononanoyl-CoA + CoA <=> 7-Carboxy-4-methyl-5-oxoheptanoyl-CoA + Acetyl-CoA (R13483, EC 2.3.1.16). Catalysed by acetyl-CoA acyltransferase: fadA.

[Other genes on the map]
TUM19329_22620: hypothetical protein [K15481]

[Modules complete in this genome]
Entner-Doudoroff pathway, glucose-6P => glyceraldehyde-3P + pyruvate (M00008)
Phosphate acetyltransferase-acetate kinase pathway, acetyl-CoA => acetate (M00579)
Methylcitrate cycle (M00982)
